ubiquinol-6 biosynthesis from 4-aminobenzoate (yeast) in Enterobacter hormaechei
Subsystem of Enterobacter-Hormaechei (paromita98/RECONSTRUCTION-OF-GENOME-SCALE-METABOLIC-MODEL), a genome-scale metabolic model of Enterobacter hormaechei. It holds 13 reactions and 4 genes.

- S-Adenosyl-L-methionine + 3-Hexaprenyl-4,5-dihydroxybenzoate <-> H+ + S-Adenosyl-homocysteine + 3-Hexaprenyl-4-hydroxy-5-methoxybenzoate in the cytosol. S-adenosyl-L-methionine:3-hexaprenyl-4,5-dihydroxylate O-methyltransferase (EC 2.1.1.114), encoded by NZ_CP035385_1_3244490_3245215.
- S-Adenosyl-L-methionine + 3-Demethylubiquinone-9 <-> S-Adenosyl-homocysteine + Ubiquinone-9 in the cytosol. S-adenosyl-L-methionine:2-nonaprenyl-3-methyl-5-hydroxy-6-methoxy-1,4-benzoquinone 3-O-methyltransferase (EC 2.1.1.64), encoded by NZ_CP035385_1_3244493_3245200.
- S-Adenosyl-L-methionine + 2-Octaprenyl-3-methyl-5-hydroxy-6-methoxy-1,4-benzoquinol <-> H+ + S-Adenosyl-homocysteine + Ubiquinol-8 in the cytosol. 5-demethylubiquinone-8 methyltransferase (EC 2.1.1.64), encoded by NZ_CP035385_1_3244493_3245200.
- S-Adenosyl-L-methionine + 2-Octaprenyl-3-methyl-5-hydroxy-6-methoxy-1,4-benzoquinone <-> H+ + S-Adenosyl-homocysteine + Ubiquinone-8 in the cytosol. 3-demethylubiquinone-9 3-o-methyltransferase (EC 2.1.1.64), encoded by NZ_CP035385_1_3244493_3245200.
- S-Adenosyl-L-methionine + 2-Hexaprenyl-3-methyl-5-hydroxy-6-methoxy-1,4-benzoquinone <-> S-Adenosyl-homocysteine + Ubiquinone-6 in the cytosol. S-adenosyl-L-methionine:2-hexaprenyl-3-methyl-5-hydroxy-6-methoxy-1,4-benzoquinone 3-O-methyltransferase (EC 2.1.1.114), encoded by NZ_CP035385_1_3244490_3245215.
- S-Adenosyl-L-methionine + 3-Polyprenyl-4,5-dihydroxybenzoate <-> H+ + S-Adenosyl-homocysteine + 3-Polyprenyl-4-hydroxy-5-methoxybenzoate in the cytosol. S-adenosyl-L-methionine:3-Polyprenyl-4,5-dihydroxylate5-O-methyltransferase (EC 2.1.1.114), encoded by NZ_CP035385_1_3244490_3245215.
- S-Adenosyl-L-methionine + 2-Polyprenyl-3-methyl-5-hydroxy-6-methoxy-1,4-benzoquinone <-> H+ + S-Adenosyl-homocysteine + Q in the cytosol. R08781 (EC 2.1.1.64), encoded by NZ_CP035385_1_3244493_3245200.
- S-Adenosyl-L-methionine + 2-Hexaprenyl-6-methoxy-1,4-benzoquinone -> H+ + S-Adenosyl-homocysteine + 2-Hexaprenyl-3-methyl-6-methoxy-1,4-benzoquinone in the cytosol. rxn03391 (EC 2.1.1.201), encoded by NZ_CP035385_1_210715_211467.
- S-Adenosyl-L-methionine + 2-Octaprenyl-6-methoxy-1,4-benzoquinone -> H+ + S-Adenosyl-homocysteine + 2-Octaprenyl-3-methyl-6-methoxy-1,4-benzoquinone in the cytosol. rxn03397_c0 (EC 2.1.1.201), encoded by NZ_CP035385_1_210715_211467.
- 4-Hydroxybenzoate + all-trans-Hexaprenyl diphosphate -> PPi + H+ + 3-Hexaprenyl-4-hydroxybenzoate in the cytosol. rxn03894 (EC 2.5.1.39), encoded by NZ_CP035385_1_312536_313396.
- 4-Hydroxybenzoate + Solanesyl diphosphate -> PPi + H+ + Nonaprenyl-4-hydroxybenzoate in the cytosol. solanesyl-diphosphate:4-hydroxybenzoate nonaprenyltransferase (EC 2.5.1.39), encoded by NZ_CP035385_1_312536_313396.
- S-Adenosyl-L-methionine + 2-Octaprenyl-6-methoxy-1,4-benzoquinol -> H+ + S-Adenosyl-homocysteine + 2-Octaprenyl3-methyl-6-methoxy- 1,4-benzoquinol in the cytosol. 2-Octaprenyl-6-methoxy-benzoquinol methylase (EC 2.1.1.201), encoded by NZ_CP035385_1_210715_211467.
- S-Adenosyl-L-methionine + 2-Polyprenyl-6-methoxy-1,4-benzoquinone -> H+ + S-Adenosyl-homocysteine + 2-Polyprenyl-3-methyl-6-methoxy-1,4-benzoquinone in the cytosol. R08774 (EC 2.1.1.201), encoded by NZ_CP035385_1_210715_211467.